One subsystem of AGORA2 Escherichia coli DEC10F, a genome-scale metabolic model of Escherichia coli DEC10F, version 2.01: 1147 reactions (part 1 of 6).

1. 1,5-Diaminopentane diffusion extracellular to periplasm
   1,5-Diaminopentane [extracellular space] <-> 1,5-Diaminopentane [periplasm]

2. Lysine/Cadaverine antiporter, periplasmatic
   1,5-Diaminopentane [cytosol] + proton [periplasm] + L-lysine [periplasm] <-> 1,5-Diaminopentane [periplasm] + proton [cytosol] + L-lysine [cytosol]

3. L-lysine reversible transport via proton symport, periplasmatic
   proton [periplasm] + L-lysine [periplasm] <-> proton [cytosol] + L-lysine [cytosol]

4. L-lysine transport out via proton antiport (cytoplasm to extracellular), periplasmatic
   proton [periplasm] + L-lysine [cytosol] -> proton [cytosol] + L-lysine [periplasm]

5. L-lysine diffusion extracellular to periplasm
   L-lysine [extracellular space] <-> L-lysine [periplasm]

6. 1,5-Diaminopentane (cadaverine) export, periplasmatic
   1,5-Diaminopentane [cytosol] -> 1,5-Diaminopentane [periplasm]

7. 1-hydroxy S-ibuprofen-glucuronide diffusion extracellular to periplasm
   1-hydroxy S-ibuprofen-glucuronide [extracellular space] <-> 1-hydroxy S-ibuprofen-glucuronide [periplasm]

8. Glucuronate transport in via proton symport (in),1-hydroxy S-ibuprofen-glucuronide, periplasmatic
   1-hydroxy S-ibuprofen-glucuronide [periplasm] + proton [periplasm] -> 1-hydroxy S-ibuprofen-glucuronide [cytosol] + proton [cytosol]

9. beta-glucuronidase reaction product export,1-hydroxy S-ibuprofen, periplasmatic
   1-hydroxy S-ibuprofen [cytosol] -> 1-hydroxy S-ibuprofen [periplasm]

10. 1-hydroxy S-ibuprofen diffusion extracellular to periplasm
   1-hydroxy S-ibuprofen [extracellular space] <-> 1-hydroxy S-ibuprofen [periplasm]

11. 1-OH-midazolam-glucuronide diffusion extracellular to periplasm
   1-OH-midazolam-glucuronide [extracellular space] <-> 1-OH-midazolam-glucuronide [periplasm]

12. Glucuronate transport in via proton symport 1-OH-midazolam-glucuronide, periplasmatic
   1-OH-midazolam-glucuronide [periplasm] + proton [periplasm] -> 1-OH-midazolam-glucuronide [cytosol] + proton [cytosol]

13. beta-glucuronidase reaction product export 1-OH-midazolam, periplasmatic
   1-OH-midazolam [cytosol] -> 1-OH-midazolam [periplasm]

14. 1-OH-midazolam diffusion extracellular to periplasm
   1-OH-midazolam [extracellular space] <-> 1-OH-midazolam [periplasm]

15. 2-Dehydro-3-deoxy-D-gluconate diffusion extracellular to periplasm
   2-Dehydro-3-deoxy-D-gluconate [extracellular space] <-> 2-Dehydro-3-deoxy-D-gluconate [periplasm]

16. 2-dehydro-3-deoxy-D-gluconate transport via proton symport, reversible, periplasmatic
   2-Dehydro-3-deoxy-D-gluconate [periplasm] + proton [periplasm] <-> 2-Dehydro-3-deoxy-D-gluconate [cytosol] + proton [cytosol]

17. 2-Demethylmenaquinone 8 diffusion extracellular to periplasm
   2-Demethylmenaquinone 8 [extracellular space] <-> 2-Demethylmenaquinone 8 [periplasm]

18. 2-Demethylmenaquinone 8 uptake via ABC transporter, periplasmatic
   2-Demethylmenaquinone 8 [periplasm] + ATP [cytosol] + Water [cytosol] -> 2-Demethylmenaquinone 8 [cytosol] + ADP [cytosol] + proton [cytosol] + hydrogenphosphate [cytosol]

19. 2-hydroxy-atorvastatin-acyl-glucuronide diffusion extracellular to periplasm
   2-hydroxy-atorvastatin-acyl-glucuronide [extracellular space] <-> 2-hydroxy-atorvastatin-acyl-glucuronide [periplasm]

20. Glucuronate transport in via proton symport 2-hydroxy-atorvastatin-acyl-glucuronide, periplasmatic
   2-hydroxy-atorvastatin-acyl-glucuronide [periplasm] + proton [periplasm] -> 2-hydroxy-atorvastatin-acyl-glucuronide [cytosol] + proton [cytosol]

21. beta-glucuronidase reaction product export 2-hydroxy-atorvastatin-acid / ortho-hydroxy-atorvastatin acid, periplasmatic
   2-hydroxy-atorvastatin-acid / ortho-hydroxy-atorvastatin acid [cytosol] -> 2-hydroxy-atorvastatin-acid / ortho-hydroxy-atorvastatin acid [periplasm]

22. 2-hydroxy-atorvastatin-acid / ortho-hydroxy-atorvastatin acid diffusion extracellular to periplasm
   2-hydroxy-atorvastatin-acid / ortho-hydroxy-atorvastatin acid [extracellular space] <-> 2-hydroxy-atorvastatin-acid / ortho-hydroxy-atorvastatin acid [periplasm]

23. 2-hydroxy-atorvastatin-lactone-glucuronide diffusion extracellular to periplasm
   2-hydroxy-atorvastatin-lactone-glucuronide [extracellular space] <-> 2-hydroxy-atorvastatin-lactone-glucuronide [periplasm]

24. Glucuronate transport in via proton symport 2-hydroxy-atorvastatin-lactone-glucuronide, periplasmatic
   2-hydroxy-atorvastatin-lactone-glucuronide [periplasm] + proton [periplasm] -> 2-hydroxy-atorvastatin-lactone-glucuronide [cytosol] + proton [cytosol]

25. beta-glucuronidase reaction product export 2-hydroxy-atorvastatin-lactone / ortho-hydroxy-atorvastatin lactone, periplasmatic
   2-hydroxy-atorvastatin-lactone / ortho-hydroxy-atorvastatin lactone [cytosol] -> 2-hydroxy-atorvastatin-lactone / ortho-hydroxy-atorvastatin lactone [periplasm]

26. 2-hydroxy-atorvastatin-lactone / ortho-hydroxy-atorvastatin lactone diffusion extracellular to periplasm
   2-hydroxy-atorvastatin-lactone / ortho-hydroxy-atorvastatin lactone [extracellular space] <-> 2-hydroxy-atorvastatin-lactone / ortho-hydroxy-atorvastatin lactone [periplasm]

27. 2-hydroxy S-ibuprofen-glucuronide diffusion extracellular to periplasm
   2-hydroxy S-ibuprofen-glucuronide [extracellular space] <-> 2-hydroxy S-ibuprofen-glucuronide [periplasm]

28. Glucuronate transport in via proton symport (in),2-hydroxy S-ibuprofen-glucuronide, periplasmatic
   2-hydroxy S-ibuprofen-glucuronide [periplasm] + proton [periplasm] -> 2-hydroxy S-ibuprofen-glucuronide [cytosol] + proton [cytosol]

29. beta-glucuronidase reaction product export,2-hydroxy-S-ibuprofen, periplasmatic
   2-hydroxy-S-ibuprofen [cytosol] -> 2-hydroxy-S-ibuprofen [periplasm]

30. 2-hydroxy-S-ibuprofen diffusion extracellular to periplasm
   2-hydroxy-S-ibuprofen [extracellular space] <-> 2-hydroxy-S-ibuprofen [periplasm]

31. 2-Oxobutanoate diffusion extracellular to periplasm
   2-Oxobutanoate [extracellular space] <-> 2-Oxobutanoate [periplasm]

32. 2-Oxobutanoate transport via proton symport, reversible, periplasmatic
   2-Oxobutanoate [periplasm] + proton [periplasm] <-> 2-Oxobutanoate [cytosol] + proton [cytosol]

33. 2-Hydroxy Carbamazepine Glucuronide diffusion extracellular to periplasm
   2-Hydroxy Carbamazepine Glucuronide [extracellular space] <-> 2-Hydroxy Carbamazepine Glucuronide [periplasm]

34. Glucuronate transport in via proton symport 2-Hydroxy Carbamazepine Glucuronide, periplasmatic
   2-Hydroxy Carbamazepine Glucuronide [periplasm] + proton [periplasm] -> 2-Hydroxy Carbamazepine Glucuronide [cytosol] + proton [cytosol]

35. beta-glucuronidase reaction product export 2-Hydroxycarbamazepine, periplasmatic
   2-Hydroxycarbamazepine [cytosol] -> 2-Hydroxycarbamazepine [periplasm]

36. 2-Hydroxycarbamazepine diffusion extracellular to periplasm
   2-Hydroxycarbamazepine [extracellular space] <-> 2-Hydroxycarbamazepine [periplasm]

37. 2-Hydroxymetronidazole Glucuronide diffusion extracellular to periplasm
   2-Hydroxymetronidazole Glucuronide [extracellular space] <-> 2-Hydroxymetronidazole Glucuronide [periplasm]

38. Glucuronate transport in via proton symport 2-Hydroxymetronidazole Glucuronide, periplasmatic
   2-Hydroxymetronidazole Glucuronide [periplasm] + proton [periplasm] -> 2-Hydroxymetronidazole Glucuronide [cytosol] + proton [cytosol]

39. beta-glucuronidase reaction product export 2-Hydroxymetronidazole, periplasmatic
   2-Hydroxymetronidazole [cytosol] -> 2-Hydroxymetronidazole [periplasm]

40. 2-Hydroxymetronidazole diffusion extracellular to periplasm
   2-Hydroxymetronidazole [extracellular space] <-> 2-Hydroxymetronidazole [periplasm]

41. (3,4-dihydroxyphenyl)acetate diffusion extracellular to periplasm
   (3,4-dihydroxyphenyl)acetate [extracellular space] <-> (3,4-dihydroxyphenyl)acetate [periplasm]

42. (3,4-dihydroxyphenyl)acetate transport in via proton symport reversible, periplasmatic
   (3,4-dihydroxyphenyl)acetate [periplasm] + proton [periplasm] <-> (3,4-dihydroxyphenyl)acetate [cytosol] + proton [cytosol]

43. L-dopa diffusion extracellular to periplasm
   L-dopa [extracellular space] <-> L-dopa [periplasm]

44. L-Dopa/Dopamine antiport, periplasmatic
   L-dopa [periplasm] + Dopamine [cytosol] <-> L-dopa [cytosol] + Dopamine [periplasm]

45. Dopamine diffusion extracellular to periplasm
   Dopamine [extracellular space] <-> Dopamine [periplasm]

46. 3-hydroxy S-ibuprofen-glucuronide diffusion extracellular to periplasm
   3-hydroxy S-ibuprofen-glucuronide [extracellular space] <-> 3-hydroxy S-ibuprofen-glucuronide [periplasm]

47. Glucuronate transport in via proton symport (in),3-hydroxy S-ibuprofen-glucuronide, periplasmatic
   3-hydroxy S-ibuprofen-glucuronide [periplasm] + proton [periplasm] -> 3-hydroxy S-ibuprofen-glucuronide [cytosol] + proton [cytosol]

48. beta-glucuronidase reaction product export,3-hydroxy S-ibuprofen, periplasmatic
   3-hydroxy S-ibuprofen [cytosol] -> 3-hydroxy S-ibuprofen [periplasm]

49. 3-hydroxy S-ibuprofen diffusion extracellular to periplasm
   3-hydroxy S-ibuprofen [extracellular space] <-> 3-hydroxy S-ibuprofen [periplasm]

50. 3-Hydroxyphenylacetate diffusion extracellular to periplasm
   3-Hydroxyphenylacetate [extracellular space] <-> 3-Hydroxyphenylacetate [periplasm]

51. 3-Hydroxyphenylacetate transport in via proton symport reversible, periplasmatic
   3-Hydroxyphenylacetate [periplasm] + proton [periplasm] <-> 3-Hydroxyphenylacetate [cytosol] + proton [cytosol]

52. beta-glucuronidase reaction product export 3-methoxy-acetaminophen, periplasmatic
   3-methoxy-acetaminophen [cytosol] -> 3-methoxy-acetaminophen [periplasm]

53. 3-methoxy-acetaminophen diffusion extracellular to periplasm
   3-methoxy-acetaminophen [extracellular space] <-> 3-methoxy-acetaminophen [periplasm]

54. 3-Hydroxy Carbamazepine Glucuronide diffusion extracellular to periplasm
   3-Hydroxy Carbamazepine Glucuronide [extracellular space] <-> 3-Hydroxy Carbamazepine Glucuronide [periplasm]

55. Glucuronate transport in via proton symport 3-Hydroxy Carbamazepine Glucuronide, periplasmatic
   3-Hydroxy Carbamazepine Glucuronide [periplasm] + proton [periplasm] -> 3-Hydroxy Carbamazepine Glucuronide [cytosol] + proton [cytosol]

56. beta-glucuronidase reaction product export 3-Hydroxycarbamazepine, periplasmatic
   3-Hydroxycarbamazepine [cytosol] -> 3-Hydroxycarbamazepine [periplasm]

57. 3-Hydroxycarbamazepine diffusion extracellular to periplasm
   3-Hydroxycarbamazepine [extracellular space] <-> 3-Hydroxycarbamazepine [periplasm]

58. 3-Hydroxydesloratadine Glucuronide diffusion extracellular to periplasm
   3-Hydroxydesloratadine Glucuronide [extracellular space] <-> 3-Hydroxydesloratadine Glucuronide [periplasm]

59. Glucuronate transport in via proton symport 3-Hydroxydesloratadine Glucuronide, periplasmatic
   3-Hydroxydesloratadine Glucuronide [periplasm] + proton [periplasm] -> 3-Hydroxydesloratadine Glucuronide [cytosol] + proton [cytosol]

60. beta-glucuronidase reaction product export 3-Hydroxydesloratadine, periplasmatic
   3-Hydroxydesloratadine [cytosol] -> 3-Hydroxydesloratadine [periplasm]

61. 3-Hydroxydesloratadine diffusion extracellular to periplasm
   3-Hydroxydesloratadine [extracellular space] <-> 3-Hydroxydesloratadine [periplasm]

62. 3-Hydroxy N-Desethylamiodarone Glucuronide (3-Hydroxy_MDEA_Glc) (M15) diffusion extracellular to periplasm
   3-Hydroxy N-Desethylamiodarone Glucuronide (3-Hydroxy_MDEA_Glc) (M15) [extracellular space] <-> 3-Hydroxy N-Desethylamiodarone Glucuronide (3-Hydroxy_MDEA_Glc) (M15) [periplasm]

63. Glucuronate transport in via proton symport 3-Hydroxy N-Desethylamiodarone Glucuronide (3-Hydroxy_MDEA_Glc) (M15), periplasmatic
   3-Hydroxy N-Desethylamiodarone Glucuronide (3-Hydroxy_MDEA_Glc) (M15) [periplasm] + proton [periplasm] -> 3-Hydroxy N-Desethylamiodarone Glucuronide (3-Hydroxy_MDEA_Glc) (M15) [cytosol] + proton [cytosol]

64. beta-glucuronidase reaction product export 3-Hydroxy N-Desethylamiodarone (3-Hydroxy_MDEA) (M8), periplasmatic
   3-Hydroxy N-Desethylamiodarone (3-Hydroxy_MDEA) (M8) [cytosol] -> 3-Hydroxy N-Desethylamiodarone (3-Hydroxy_MDEA) (M8) [periplasm]

65. 3-Hydroxy N-Desethylamiodarone (3-Hydroxy_MDEA) (M8) diffusion extracellular to periplasm
   3-Hydroxy N-Desethylamiodarone (3-Hydroxy_MDEA) (M8) [extracellular space] <-> 3-Hydroxy N-Desethylamiodarone (3-Hydroxy_MDEA) (M8) [periplasm]

66. 3-Hydroxymorphinan O-Glucuronide diffusion extracellular to periplasm
   3-Hydroxymorphinan O-Glucuronide [extracellular space] <-> 3-Hydroxymorphinan O-Glucuronide [periplasm]

67. Glucuronate transport in via proton symport 3-Hydroxymorphinan O-Glucuronide, periplasmatic
   3-Hydroxymorphinan O-Glucuronide [periplasm] + proton [periplasm] -> 3-Hydroxymorphinan O-Glucuronide [cytosol] + proton [cytosol]

68. beta-glucuronidase reaction product export 3-Hydroxymorphinan, periplasmatic
   3-Hydroxymorphinan [cytosol] -> 3-Hydroxymorphinan [periplasm]

69. 3-Hydroxymorphinan diffusion extracellular to periplasm
   3-Hydroxymorphinan [extracellular space] <-> 3-Hydroxymorphinan [periplasm]

70. 4-Aminobutanoate diffusion extracellular to periplasm
   4-Aminobutanoate [extracellular space] <-> 4-Aminobutanoate [periplasm]

71. 4-aminobutyrate reversible transport in via proton symport, irreversible, periplasmatic
   4-Aminobutanoate [periplasm] + proton [periplasm] -> 4-Aminobutanoate [cytosol] + proton [cytosol]

72. 4-aminobutyrate/glutamate antiport, periplasmatic
   4-Aminobutanoate [cytosol] + L-glutamate [periplasm] <-> 4-Aminobutanoate [periplasm] + L-glutamate [cytosol]

73. 4-Aminobenzoate diffusion extracellular to periplasm
   4-Aminobenzoate [extracellular space] <-> 4-Aminobenzoate [periplasm]

74. 4-aminobenzoic acid transport via proton symport, periplasmatic
   4-Aminobenzoate [periplasm] + proton [periplasm] -> 4-Aminobenzoate [cytosol] + proton [cytosol]

75. 4-Dehydroxytempol 1-O-Glucuronide diffusion extracellular to periplasm
   4-Dehydroxytempol 1-O-Glucuronide [extracellular space] <-> 4-Dehydroxytempol 1-O-Glucuronide [periplasm]

76. Glucuronate transport in via proton symport 4-Dehydroxytempol 1-O-Glucuronide, periplasmatic
   4-Dehydroxytempol 1-O-Glucuronide [periplasm] + proton [periplasm] -> 4-Dehydroxytempol 1-O-Glucuronide [cytosol] + proton [cytosol]

77. beta-glucuronidase reaction product export 4-Dehydroxytempol, periplasmatic
   4-Dehydroxytempol [cytosol] -> 4-Dehydroxytempol [periplasm]

78. 4-Dehydroxytempol diffusion extracellular to periplasm
   4-Dehydroxytempol [extracellular space] <-> 4-Dehydroxytempol [periplasm]

79. 4-OH-midazolam-glucuronide diffusion extracellular to periplasm
   4-OH-midazolam-glucuronide [extracellular space] <-> 4-OH-midazolam-glucuronide [periplasm]

80. Glucuronate transport in via proton symport 4-OH-midazolam-glucuronide, periplasmatic
   4-OH-midazolam-glucuronide [periplasm] + proton [periplasm] -> 4-OH-midazolam-glucuronide [cytosol] + proton [cytosol]

81. (4-hydroxyphenyl)acetaldehyde diffusion extracellular to periplasm
   (4-hydroxyphenyl)acetaldehyde [extracellular space] <-> (4-hydroxyphenyl)acetaldehyde [periplasm]

82. (4-hydroxyphenyl)acetaldehyde transport in via proton symport reversible, periplasmatic
   (4-hydroxyphenyl)acetaldehyde [periplasm] + proton [periplasm] <-> (4-hydroxyphenyl)acetaldehyde [cytosol] + proton [cytosol]

83. beta-glucuronidase reaction product export 4-OH-midazolam, periplasmatic
   4-OH-midazolam [cytosol] -> 4-OH-midazolam [periplasm]

84. 4-OH-midazolam diffusion extracellular to periplasm
   4-OH-midazolam [extracellular space] <-> 4-OH-midazolam [periplasm]

85. 4-Hydroxydiclofenac Glucuronide diffusion extracellular to periplasm
   4-Hydroxydiclofenac Glucuronide [extracellular space] <-> 4-Hydroxydiclofenac Glucuronide [periplasm]

86. Glucuronate transport in via proton symport 4-Hydroxydiclofenac Glucuronide, periplasmatic
   4-Hydroxydiclofenac Glucuronide [periplasm] + proton [periplasm] -> 4-Hydroxydiclofenac Glucuronide [cytosol] + proton [cytosol]

87. beta-glucuronidase reaction product export 4-Hydroxydiclofenac, periplasmatic
   4-Hydroxydiclofenac [cytosol] -> 4-Hydroxydiclofenac [periplasm]

88. 4-Hydroxydiclofenac diffusion extracellular to periplasm
   4-Hydroxydiclofenac [extracellular space] <-> 4-Hydroxydiclofenac [periplasm]

89. 4-Hydroxybenzyl Ketoprofen Glucuronide diffusion extracellular to periplasm
   4-Hydroxybenzyl Ketoprofen Glucuronide [extracellular space] <-> 4-Hydroxybenzyl Ketoprofen Glucuronide [periplasm]

90. Glucuronate transport in via proton symport 4-Hydroxybenzyl Ketoprofen Glucuronide, periplasmatic
   4-Hydroxybenzyl Ketoprofen Glucuronide [periplasm] + proton [periplasm] -> 4-Hydroxybenzyl Ketoprofen Glucuronide [cytosol] + proton [cytosol]

91. beta-glucuronidase reaction product export 4-Hydroxybenzyl Ketoprofen, periplasmatic
   4-Hydroxybenzyl Ketoprofen [cytosol] -> 4-Hydroxybenzyl Ketoprofen [periplasm]

92. 4-Hydroxybenzyl Ketoprofen diffusion extracellular to periplasm
   4-Hydroxybenzyl Ketoprofen [extracellular space] <-> 4-Hydroxybenzyl Ketoprofen [periplasm]

93. 4-Hydroxy Levamisole Glucuronide diffusion extracellular to periplasm
   4-Hydroxy Levamisole Glucuronide [extracellular space] <-> 4-Hydroxy Levamisole Glucuronide [periplasm]

94. Glucuronate transport in via proton symport 4-Hydroxy Levamisole Glucuronide, periplasmatic
   4-Hydroxy Levamisole Glucuronide [periplasm] + proton [periplasm] -> 4-Hydroxy Levamisole Glucuronide [cytosol] + proton [cytosol]

95. beta-glucuronidase reaction product export 4-Hydroxy Levamisole (M1), periplasmatic
   4-Hydroxy Levamisole (M1) [cytosol] -> 4-Hydroxy Levamisole (M1) [periplasm]

96. 4-Hydroxy Levamisole (M1) diffusion extracellular to periplasm
   4-Hydroxy Levamisole (M1) [extracellular space] <-> 4-Hydroxy Levamisole (M1) [periplasm]

97. 4-Hydroxymethamphetamine Glucuronide diffusion extracellular to periplasm
   4-Hydroxymethamphetamine Glucuronide [extracellular space] <-> 4-Hydroxymethamphetamine Glucuronide [periplasm]

98. Glucuronate transport in via proton symport 4-Hydroxymethamphetamine Glucuronide, periplasmatic
   4-Hydroxymethamphetamine Glucuronide [periplasm] + proton [periplasm] -> 4-Hydroxymethamphetamine Glucuronide [cytosol] + proton [cytosol]

99. beta-glucuronidase reaction product export 4-Hydroxymethamphetamine, periplasmatic
   4-Hydroxymethamphetamine [cytosol] -> 4-Hydroxymethamphetamine [periplasm]

100. 4-Hydroxymethamphetamine diffusion extracellular to periplasm
   4-Hydroxymethamphetamine [extracellular space] <-> 4-Hydroxymethamphetamine [periplasm]

101. 4-Hydroxypropranolol Glucuronide diffusion extracellular to periplasm
   4-Hydroxypropranolol Glucuronide [extracellular space] <-> 4-Hydroxypropranolol Glucuronide [periplasm]

102. Glucuronate transport in via proton symport 4-Hydroxypropranolol Glucuronide, periplasmatic
   4-Hydroxypropranolol Glucuronide [periplasm] + proton [periplasm] -> 4-Hydroxypropranolol Glucuronide [cytosol] + proton [cytosol]

103. beta-glucuronidase reaction product export 4-Hydroxypropanolol, periplasmatic
   4-Hydroxypropanolol [cytosol] -> 4-Hydroxypropanolol [periplasm]

104. 4-Hydroxypropanolol diffusion extracellular to periplasm
   4-Hydroxypropanolol [extracellular space] <-> 4-Hydroxypropanolol [periplasm]

105. 4-Hydroxy Triazolam Glucuronide diffusion extracellular to periplasm
   4-Hydroxy Triazolam Glucuronide [extracellular space] <-> 4-Hydroxy Triazolam Glucuronide [periplasm]

106. Glucuronate transport in via proton symport 4-Hydroxy Triazolam Glucuronide, periplasmatic
   4-Hydroxy Triazolam Glucuronide [periplasm] + proton [periplasm] -> 4-Hydroxy Triazolam Glucuronide [cytosol] + proton [cytosol]

107. beta-glucuronidase reaction product export 4-Hydroxytriazolam, periplasmatic
   4-Hydroxytriazolam [cytosol] -> 4-Hydroxytriazolam [periplasm]

108. 4-Hydroxytriazolam diffusion extracellular to periplasm
   4-Hydroxytriazolam [extracellular space] <-> 4-Hydroxytriazolam [periplasm]

109. 4-Hydroxyvoriconazole Glucuronide diffusion extracellular to periplasm
   4-Hydroxyvoriconazole Glucuronide [extracellular space] <-> 4-Hydroxyvoriconazole Glucuronide [periplasm]

110. Glucuronate transport in via proton symport 4-Hydroxyvoriconazole Glucuronide, periplasmatic
   4-Hydroxyvoriconazole Glucuronide [periplasm] + proton [periplasm] -> 4-Hydroxyvoriconazole Glucuronide [cytosol] + proton [cytosol]

111. beta-glucuronidase reaction product export 4-Hydroxyvoriconazole, periplasmatic
   4-Hydroxyvoriconazole [cytosol] -> 4-Hydroxyvoriconazole [periplasm]

112. 4-Hydroxyvoriconazole diffusion extracellular to periplasm
   4-Hydroxyvoriconazole [extracellular space] <-> 4-Hydroxyvoriconazole [periplasm]

113. 5-Fluorouracil diffusion extracellular to periplasm
   5-Fluorouracil [extracellular space] <-> 5-Fluorouracil [periplasm]

114. 5-Fluorouracil transport via Faciliated Diffusion, periplasmatic
   5-Fluorouracil [periplasm] <-> 5-Fluorouracil [cytosol]

115. 5-Methyltetrahydrofolate diffusion extracellular to periplasm
   5-Methyltetrahydrofolate [extracellular space] <-> 5-Methyltetrahydrofolate [periplasm]

116. 5-hydroxy-fluvastatin-glucuronide diffusion extracellular to periplasm
   5-hydroxy-fluvastatin-glucuronide [extracellular space] <-> 5-hydroxy-fluvastatin-glucuronide [periplasm]

117. Glucuronate transport in via proton symport 5-hydroxy-fluvastatin-glucuronide, periplasmatic
   5-hydroxy-fluvastatin-glucuronide [periplasm] + proton [periplasm] -> 5-hydroxy-fluvastatin-glucuronide [cytosol] + proton [cytosol]

118. beta-glucuronidase reaction product export 5-hydroxy-fluvastatin, periplasmatic
   5-hydroxy-fluvastatin [cytosol] -> 5-hydroxy-fluvastatin [periplasm]

119. 5-hydroxy-fluvastatin diffusion extracellular to periplasm
   5-hydroxy-fluvastatin [extracellular space] <-> 5-hydroxy-fluvastatin [periplasm]

120. 5-Hydroxy-Sulfapyridine-O-Glucuronide diffusion extracellular to periplasm
   5-Hydroxy-Sulfapyridine-O-Glucuronide [extracellular space] <-> 5-Hydroxy-Sulfapyridine-O-Glucuronide [periplasm]

121. Glucuronate transport in via proton symport 5-Hydroxy-Sulfapyridine-O-Glucuronide, periplasmatic
   5-Hydroxy-Sulfapyridine-O-Glucuronide [periplasm] + proton [periplasm] -> 5-Hydroxy-Sulfapyridine-O-Glucuronide [cytosol] + proton [cytosol]

122. beta-glucuronidase reaction product export 5-Hydroxy-Sulfapyridine, periplasmatic
   5-Hydroxy-Sulfapyridine [cytosol] -> 5-Hydroxy-Sulfapyridine [periplasm]

123. 5-Hydroxy-Sulfapyridine diffusion extracellular to periplasm
   5-Hydroxy-Sulfapyridine [extracellular space] <-> 5-Hydroxy-Sulfapyridine [periplasm]

124. 6-beta-OH-gliclazide-glucuronide diffusion extracellular to periplasm
   6-beta-OH-gliclazide-glucuronide [extracellular space] <-> 6-beta-OH-gliclazide-glucuronide [periplasm]

125. Glucuronate transport in via proton symport 6-beta-OH-gliclazide-glucuronide, periplasmatic
   6-beta-OH-gliclazide-glucuronide [periplasm] + proton [periplasm] -> 6-beta-OH-gliclazide-glucuronide [cytosol] + proton [cytosol]

126. beta-glucuronidase reaction product export 6-beta-OH-gliclazide, periplasmatic
   6-beta-OH-gliclazide [cytosol] -> 6-beta-OH-gliclazide [periplasm]

127. 6-beta-OH-gliclazide diffusion extracellular to periplasm
   6-beta-OH-gliclazide [extracellular space] <-> 6-beta-OH-gliclazide [periplasm]

128. 6-hydroxy-fluvastatin-glucuronide diffusion extracellular to periplasm
   6-hydroxy-fluvastatin-glucuronide [extracellular space] <-> 6-hydroxy-fluvastatin-glucuronide [periplasm]

129. Glucuronate transport in via proton symport 6-hydroxy-fluvastatin-glucuronide, periplasmatic
   6-hydroxy-fluvastatin-glucuronide [periplasm] + proton [periplasm] -> 6-hydroxy-fluvastatin-glucuronide [cytosol] + proton [cytosol]

130. beta-glucuronidase reaction product export 6-hydroxy-fluvastatin, periplasmatic
   6-hydroxy-fluvastatin [cytosol] -> 6-hydroxy-fluvastatin [periplasm]

131. 6-hydroxy-fluvastatin diffusion extracellular to periplasm
   6-hydroxy-fluvastatin [extracellular space] <-> 6-hydroxy-fluvastatin [periplasm]

132. 7-Aminoclonazepam diffusion extracellular to periplasm
   7-Aminoclonazepam [extracellular space] <-> 7-Aminoclonazepam [periplasm]

133. 7-beta-OH-gliclazide-glucuronide diffusion extracellular to periplasm
   7-beta-OH-gliclazide-glucuronide [extracellular space] <-> 7-beta-OH-gliclazide-glucuronide [periplasm]

134. Glucuronate transport in via proton symport (in),7-beta-OH-gliclazide-glucuronide, periplasmatic
   7-beta-OH-gliclazide-glucuronide [periplasm] + proton [periplasm] -> 7-beta-OH-gliclazide-glucuronide [cytosol] + proton [cytosol]

135. beta-glucuronidase reaction product export,7-beta-OH-gliclazide, periplasmatic
   7-beta-OH-gliclazide [cytosol] -> 7-beta-OH-gliclazide [periplasm]

136. 7-beta-OH-gliclazide diffusion extracellular to periplasm
   7-beta-OH-gliclazide [extracellular space] <-> 7-beta-OH-gliclazide [periplasm]

137. 7-Dehydrochenodeoxycholate diffusion extracellular to periplasm
   7-Dehydrochenodeoxycholate [extracellular space] <-> 7-Dehydrochenodeoxycholate [periplasm]

138. 3alpha,12alpha-Dihydroxy-7-oxo-5beta-cholanate diffusion extracellular to periplasm
   3alpha,12alpha-Dihydroxy-7-oxo-5beta-cholanate [extracellular space] <-> 3alpha,12alpha-Dihydroxy-7-oxo-5beta-cholanate [periplasm]

139. Bile acid transport, 7-Dehydrocholate, periplasmatic
   3alpha,12alpha-Dihydroxy-7-oxo-5beta-cholanate [periplasm] + proton [periplasm] <-> 3alpha,12alpha-Dihydroxy-7-oxo-5beta-cholanate [cytosol] + proton [cytosol]

140. 7-hydroxy-Efavirenz Glucuronide diffusion extracellular to periplasm
   7-hydroxy-Efavirenz Glucuronide [extracellular space] <-> 7-hydroxy-Efavirenz Glucuronide [periplasm]

141. Glucuronate transport in via proton symport 7-hydroxy-Efavirenz Glucuronide, periplasmatic
   7-hydroxy-Efavirenz Glucuronide [periplasm] + proton [periplasm] -> 7-hydroxy-Efavirenz Glucuronide [cytosol] + proton [cytosol]

142. beta-glucuronidase reaction product export 7-hydroxy-Efavirenz, periplasmatic
   7-hydroxy-Efavirenz [cytosol] -> 7-hydroxy-Efavirenz [periplasm]

143. 7-hydroxy-Efavirenz diffusion extracellular to periplasm
   7-hydroxy-Efavirenz [extracellular space] <-> 7-hydroxy-Efavirenz [periplasm]

144. 8,14-Dihydroxyefavirenz Glucuronide diffusion extracellular to periplasm
   8,14-Dihydroxyefavirenz Glucuronide [extracellular space] <-> 8,14-Dihydroxyefavirenz Glucuronide [periplasm]

145. Glucuronate transport in via proton symport 8 14-Dihydroxyefavirenz Glucuronide, periplasmatic
   8,14-Dihydroxyefavirenz Glucuronide [periplasm] + proton [periplasm] -> 8,14-Dihydroxyefavirenz Glucuronide [cytosol] + proton [cytosol]

146. beta-glucuronidase reaction product export 8 14-Dihydroxyefavirenz, periplasmatic
   8,14-Dihydroxyefavirenz [cytosol] -> 8,14-Dihydroxyefavirenz [periplasm]

147. 8,14-Dihydroxyefavirenz diffusion extracellular to periplasm
   8,14-Dihydroxyefavirenz [extracellular space] <-> 8,14-Dihydroxyefavirenz [periplasm]

148. 8-hydroxy-Efavirenz Glucuronide diffusion extracellular to periplasm
   8-hydroxy-Efavirenz Glucuronide [extracellular space] <-> 8-hydroxy-Efavirenz Glucuronide [periplasm]

149. Glucuronate transport in via proton symport 8-hydroxy-Efavirenz Glucuronide, periplasmatic
   8-hydroxy-Efavirenz Glucuronide [periplasm] + proton [periplasm] -> 8-hydroxy-Efavirenz Glucuronide [cytosol] + proton [cytosol]

150. beta-glucuronidase reaction product export 8-hydroxy-Efavirenz, periplasmatic
   8-hydroxy-Efavirenz [cytosol] -> 8-hydroxy-Efavirenz [periplasm]

151. 8-hydroxy-Efavirenz diffusion extracellular to periplasm
   8-hydroxy-Efavirenz [extracellular space] <-> 8-hydroxy-Efavirenz [periplasm]

152. acetaldehyde diffusion extracellular to periplasm
   Acetaldehyde [extracellular space] <-> Acetaldehyde [periplasm]

153. Acetaldehyde Reversible Transport, periplasmatic
   Acetaldehyde [periplasm] <-> Acetaldehyde [cytosol]

154. N-acetyl-D-glucosamine diffusion extracellular to periplasm
   N-acetyl-D-glucosamine [extracellular space] <-> N-acetyl-D-glucosamine [periplasm]

155. N-Acetyl-D-glucosamine transport via PEP:Pyr PTS, periplasmatic
   N-acetyl-D-glucosamine [periplasm] + Phosphoenolpyruvate [cytosol] -> N-acetyl-D-glucosamine 6-phosphate(2-) [cytosol] + Pyruvate [cytosol]

156. Acetaminophen glucuronide diffusion extracellular to periplasm
   Acetaminophen glucuronide [extracellular space] <-> Acetaminophen glucuronide [periplasm]

157. Glucuronate transport in via proton symport Acetaminophen glucuronide, periplasmatic
   Acetaminophen glucuronide [periplasm] + proton [periplasm] -> Acetaminophen glucuronide [cytosol] + proton [cytosol]

158. Acetaminophen Glucuronide diffusion extracellular to periplasm
   Acetaminophen Glucuronide [extracellular space] <-> Acetaminophen Glucuronide [periplasm]

159. Glucuronate transport in via proton symport Acetaminophen Glucuronide, periplasmatic
   Acetaminophen Glucuronide [periplasm] + proton [periplasm] -> Acetaminophen Glucuronide [cytosol] + proton [cytosol]

160. beta-glucuronidase reaction product export Acetaminophen, periplasmatic
   acetaminophen/ paracetamol [cytosol] -> acetaminophen/ paracetamol [periplasm]

161. acetaminophen/ paracetamol diffusion extracellular to periplasm
   acetaminophen/ paracetamol [extracellular space] <-> acetaminophen/ paracetamol [periplasm]

162. Acetyl 4-Aminobenzoylglycine Glucuronide diffusion extracellular to periplasm
   Acetyl 4-Aminobenzoylglycine Glucuronide [extracellular space] <-> Acetyl 4-Aminobenzoylglycine Glucuronide [periplasm]

163. Glucuronate transport in via proton symport Acetyl 4-Aminobenzoylglycine Glucuronide, periplasmatic
   Acetyl 4-Aminobenzoylglycine Glucuronide [periplasm] + proton [periplasm] -> Acetyl 4-Aminobenzoylglycine Glucuronide [cytosol] + proton [cytosol]

164. beta-glucuronidase reaction product export Acetyl 4-Aminobenzoylglycine, periplasmatic
   Acetyl 4-Aminobenzoylglycine [cytosol] -> Acetyl 4-Aminobenzoylglycine [periplasm]

165. Acetyl 4-Aminobenzoylglycine diffusion extracellular to periplasm
   Acetyl 4-Aminobenzoylglycine [extracellular space] <-> Acetyl 4-Aminobenzoylglycine [periplasm]

166. acetate diffusion extracellular to periplasm
   Acetate [extracellular space] <-> Acetate [periplasm]

167. acetate transporter, periplasmatic
   Acetate [periplasm] <-> Acetate [cytosol]

168. Adenosine diffusion extracellular to periplasm
   Adenosine [extracellular space] <-> Adenosine [periplasm]

169. Adenosine Transport Cnt3, periplasmatic
   Adenosine [periplasm] + proton [periplasm] <-> Adenosine [cytosol] + proton [cytosol]

170. Adenosylcobalamin diffusion extracellular to periplasm
   Adenosylcobalamin [extracellular space] <-> Adenosylcobalamin [periplasm]

171. Adenosylcobalamin transport via ABC system, periplasmatic
   Adenosylcobalamin [periplasm] + ATP [cytosol] + Water [cytosol] -> Adenosylcobalamin [cytosol] + ADP [cytosol] + proton [cytosol] + hydrogenphosphate [cytosol]

172. Release of B12 by SIMPle Diffusion, periplasmatic
   Adenosylcobalamin [cytosol] -> Adenosylcobalamin [periplasm]

173. 2-Oxoglutarate diffusion extracellular to periplasm
   2-Oxoglutarate [extracellular space] <-> 2-Oxoglutarate [periplasm]

174. 2-oxoglutarate reversible transport via symport, periplasmatic
   2-Oxoglutarate [periplasm] + proton [periplasm] <-> 2-Oxoglutarate [cytosol] + proton [cytosol]

175. L-alanyl-L-aspartate diffusion extracellular to periplasm
   L-alanyl-L-aspartate [extracellular space] <-> L-alanyl-L-aspartate [periplasm]

176. L-alanyl-L-aspartate transport via ABC system, periplasmatic
   L-alanyl-L-aspartate [periplasm] + ATP [cytosol] + Water [cytosol] -> ADP [cytosol] + L-alanyl-L-aspartate [cytosol] + proton [cytosol] + hydrogenphosphate [cytosol]

177. L-alanyl-L-glutamine diffusion extracellular to periplasm
   L-alanyl-L-glutamine [extracellular space] <-> L-alanyl-L-glutamine [periplasm]

Subsystem: Transport, periplasmatic